S_sonnei (behzadk/ParaGEM): Glycolysis / Gluconeogenesis
Organism: an organism or community that the file does not name
24 reactions and 41 genes.
The model file names no subsystems; reactions are grouped by the subsystem or pathway that their identifiers have in BiGG, VMH, KEGG or MetaCyc, so a group may be only a fragment of its pathway.

1. Alcohol dehydrogenase (ethanol, NADP) (ALCD2y), EC 1.1.1.1, 1.1.1.184, 1.1.1.2
   Ethanol + NADP+ <=> Acetaldehyde + H+ + NADPH  (cytosol)
   Genes: EFZ49865_1 or EFZ49932_1 or EFZ52394_1

2. Enolase (ENO), EC 4.2.1.11
   D-Glycerate 2-phosphate <=> H2O + Phosphoenolpyruvate  (cytosol)
   Genes: EFZ53573_1

3. Pyruvate kinase (PYK), EC 2.7.1.40
   ADP + H+ + Phosphoenolpyruvate => ATP + Pyruvate  (cytosol)
   Genes: EFZ51390_1 or EFZ52350_1 or EFZ54920_1

4. Pyruvate dehydrogenase (PDH), EC 2.3.1.12
   CoA + NAD+ + Pyruvate => Acetyl-CoA + CO2 + NADH  (cytosol)
   Genes: EFZ51776_1 and EFZ51777_1 and EFZ51778_1

5. Phosphoenolpyruvate synthase (PPS), EC 2.7.9.2
   ATP + H2O + Pyruvate => AMP + 2 H+ + Phosphoenolpyruvate + Phosphate  (cytosol)
   Genes: EFZ54961_1

6. Glucose-1-phosphatase (G1PPpp), EC 3.1.3.10
   D-Glucose 1-phosphate + H2O => D-Glucose + Phosphate  (periplasm)
   Genes: EFZ51282_1

7. Phosphoglycerate mutase (PGM), EC 5.4.2.12
   D-Glycerate 2-phosphate <=> 3-Phospho-D-glycerate  (cytosol)
   Genes: EFZ49642_1 or EFZ51983_1 or EFZ52643_1 or EFZ53934_1

8. Phosphoglycerate kinase (PGK), EC 2.7.2.3
   3-Phospho-D-glycerate + ATP <=> 3-Phospho-D-glyceroyl phosphate + ADP  (cytosol)
   Genes: EFZ53717_1

9. Glyceraldehyde-3-phosphate dehydrogenase (GAPD), EC 1.2.1.59
   Glyceraldehyde 3-phosphate + NAD+ + Phosphate <=> 3-Phospho-D-glyceroyl phosphate + H+ + NADH  (cytosol)
   Genes: EFZ52052_1 or EFZ55263_1

10. Fructose 6-phosphate aldolase (F6PA), EC 4.1.2
   D-Fructose 6-phosphate <=> Dihydroxyacetone + Glyceraldehyde 3-phosphate  (cytosol)
   Genes: EFZ51536_1 or EFZ53132_1

11. Fructose-bisphosphate aldolase (FBA), EC 4.1.2.13
   D-Fructose 1,6-bisphosphate <=> Dihydroxyacetone phosphate + Glyceraldehyde 3-phosphate  (cytosol)
   Genes: EFZ53718_1 or EFZ54463_1

12. Triose-phosphate isomerase (TPI), EC 5.3.1.1
   Dihydroxyacetone phosphate <=> Glyceraldehyde 3-phosphate  (cytosol)
   Genes: EFZ53096_1

13. Fructose-bisphosphatase (FBP), EC 3.1.3.11
   D-Fructose 1,6-bisphosphate + H2O => D-Fructose 6-phosphate + Phosphate  (cytosol)
   Genes: EFZ52477_1 or EFZ53102_1

14. Phosphofructokinase (PFK), EC 2.7.1.11
   ATP + D-Fructose 6-phosphate => ADP + D-Fructose 1,6-bisphosphate + H+  (cytosol)
   Genes: EFZ53092_1 or EFZ55035_1

15. Glucose-6-phosphate isomerase (PGI), EC 5.3.1.9
   D-Glucose 6-phosphate <=> D-Fructose 6-phosphate  (cytosol)
   Genes: EFZ53013_1

16. Glucose-1-phosphatase (G1PP), EC 3.1.3.10
   D-Glucose 1-phosphate + H2O => D-Glucose + Phosphate  (cytosol)
   Genes: EFZ51282_1

17. Hexokinase (D-glucose:ATP) (HEX1), EC 2.7.1.2
   ATP + D-Glucose => ADP + D-Glucose 6-phosphate + H+  (cytosol)
   Genes: EFZ49740_1 or EFZ50212_1 or EFZ54664_1 or EFZ55117_1

18. Glucose-6-phosphate phosphatase (G6PP), EC 3.1.3.9
   D-Glucose 6-phosphate + H2O => D-Glucose + Phosphate  (cytosol)
   Genes: EFZ51533_1 or EFZ51562_1

19. 1,4-alpha-glucan branching enzyme (glycogen -> bglycogen) (GLBRAN2), EC 2.4.1.18
   Glycogen => Branching glycogen  (cytosol)
   Genes: EFZ50551_1

20. Glycogen phosphorylase (GLCP2), EC 2.4.1.1
   Branching glycogen + Phosphate => D-Glucose 1-phosphate  (cytosol)
   Genes: EFZ50547_1 or EFZ50772_1

21. Glucose-1-phosphate adenylyltransferase (GLGC), EC 2.7.7.27
   ATP + D-Glucose 1-phosphate + H+ => ADPglucose + Diphosphate  (cytosol)
   Genes: EFZ50549_1

22. Glycogen synthase (ADPGlc) (GLCS1), EC 2.4.1.21
   ADPglucose => ADP + Glycogen + H+  (cytosol)
   Genes: EFZ50548_1

23. Glycogen phosphorylase (GLCP)
   Glycogen + Phosphate => D-Glucose 1-phosphate  (cytosol)
   Genes: EFZ50547_1 or EFZ50772_1

24. Glycogen debranching enzyme (bglycogen -> glycogen) (GLDBRAN2), EC 2.4.1.18
   Branching glycogen => Glycogen  (cytosol)
   Genes: EFZ50550_1

Genes: EFZ49865_1, EFZ49932_1, EFZ52394_1, EFZ53573_1, EFZ51536_1, EFZ53132_1, EFZ53718_1, EFZ54463_1, EFZ52477_1, EFZ53102_1, EFZ51282_1, EFZ51533_1, EFZ51562_1, EFZ52052_1, EFZ55263_1, EFZ50551_1, EFZ50547_1, EFZ50772_1, EFZ50548_1, EFZ50550_1, EFZ50549_1, EFZ49740_1, EFZ50212_1, EFZ54664_1, EFZ55117_1, EFZ51776_1, EFZ51777_1, EFZ51778_1, EFZ53092_1, EFZ55035_1, EFZ53013_1, EFZ53717_1, EFZ49642_1, EFZ51983_1, EFZ52643_1, EFZ53934_1, EFZ54961_1, EFZ51390_1, EFZ52350_1, EFZ54920_1, EFZ53096_1